# Biosynthesis of secondary metabolites - Viridibacillus arvi (part 1 of 3)
KEGG pathway vij01110
Organism: Viridibacillus arvi (Prokaryotes > Bacteria > Bacilli > Viridibacillus)
Projected from a reference pathway through KEGG orthologs, so not all of it need apply to this organism.
Class: Pathway map

Valine/isoleucine biosynthesis, pyruvate => valine / 2-oxobutanoate => isoleucine (module M00019, complete in this genome):
Step 1: Pyruvate <=> (S)-2-Acetolactate. (S)-2-Acetolactate + CO2 <=> 2 Pyruvate (R00226, EC 2.2.1.6). Catalysed by acetolactate synthase I/II/III large subunit: ilvB (JNUCC6_03755); acetolactate synthase I/III small subunit: ilvN (JNUCC6_03750).
Step 2: (S)-2-Acetolactate <=> 3-Hydroxy-3-methyl-2-oxobutanoic acid (R05071, EC 1.1.1.86). Catalysed by ketol-acid reductoisomerase: ilvC (JNUCC6_03745).
Step 3: 3-Hydroxy-3-methyl-2-oxobutanoic acid <=> (R)-2,3-Dihydroxy-3-methylbutanoate. (R)-2,3-Dihydroxy-3-methylbutanoate + NADP+ <=> 3-Hydroxy-3-methyl-2-oxobutanoic acid + NADPH + H+ (R04440, EC 1.1.1.86). Catalysed by ketol-acid reductoisomerase: ilvC.
Alternative to steps 2-3: (S)-2-Acetolactate => (R)-2,3-Dihydroxy-3-methylbutanoate. (R)-2,3-Dihydroxy-3-methylbutanoate + NADP+ <=> (S)-2-Acetolactate + NADPH + H+ (R04439, EC 1.1.1.86). Catalysed by ketol-acid reductoisomerase: ilvC.
Step 4: (R)-2,3-Dihydroxy-3-methylbutanoate <=> 3-Methyl-2-oxobutanoic acid. (R)-2,3-Dihydroxy-3-methylbutanoate <=> 3-Methyl-2-oxobutanoic acid + H2O (R04441, EC 4.2.1.9). Catalysed by dihydroxy-acid dehydratase: ilvD (JNUCC6_03760).
Step 5: 3-Methyl-2-oxobutanoic acid <=> L-Valine. L-Valine + 2-Oxoglutarate <=> 3-Methyl-2-oxobutanoic acid + L-Glutamate (R01214, EC 2.6.1.42). Catalysed by branched-chain amino acid aminotransferase: ilvE (JNUCC6_03765).
Step 6: New starting compound: 2-Oxobutanoate <=> (S)-2-Aceto-2-hydroxybutanoate. Pyruvate + 2-Oxobutanoate <=> (S)-2-Aceto-2-hydroxybutanoate + CO2 (R08648, EC 2.2.1.6). Catalysed by acetolactate synthase I/II/III large subunit: ilvB; acetolactate synthase I/III small subunit: ilvN.
Step 7: (S)-2-Aceto-2-hydroxybutanoate <=> (R)-3-Hydroxy-3-methyl-2-oxopentanoate (R05069, EC 1.1.1.86). Catalysed by ketol-acid reductoisomerase: ilvC.
Step 8: (R)-3-Hydroxy-3-methyl-2-oxopentanoate <=> (R)-2,3-Dihydroxy-3-methylpentanoate. (R)-2,3-Dihydroxy-3-methylpentanoate + NADP+ <=> (R)-3-Hydroxy-3-methyl-2-oxopentanoate + NADPH + H+ (R05068, EC 1.1.1.86). Catalysed by ketol-acid reductoisomerase: ilvC.
Step 9: (R)-2,3-Dihydroxy-3-methylpentanoate <=> (S)-3-Methyl-2-oxopentanoic acid. (R)-2,3-Dihydroxy-3-methylpentanoate <=> (S)-3-Methyl-2-oxopentanoic acid + H2O (R05070, EC 4.2.1.9). Catalysed by dihydroxy-acid dehydratase: ilvD.
Step 10: (S)-3-Methyl-2-oxopentanoic acid <=> L-Isoleucine. L-Isoleucine + 2-Oxoglutarate <=> (S)-3-Methyl-2-oxopentanoic acid + L-Glutamate (R02199, EC 2.6.1.42). Catalysed by branched-chain amino acid aminotransferase: ilvE.

Histidine biosynthesis, PRPP => histidine (module M00026, complete in this genome):
Step 1: 5-Phospho-alpha-D-ribose 1-diphosphate <=> 1-(5-Phospho-D-ribosyl)-ATP. 1-(5-Phospho-D-ribosyl)-ATP + Diphosphate <=> ATP + 5-Phospho-alpha-D-ribose 1-diphosphate (R01071, EC 2.4.2.17). Catalysed by ATP phosphoribosyltransferase: JNUCC6_11110; ATP phosphoribosyltransferase regulatory subunit: JNUCC6_11115.
Step 2: 1-(5-Phospho-D-ribosyl)-ATP <=> Phosphoribosyl-AMP. 1-(5-Phospho-D-ribosyl)-ATP + H2O <=> Phosphoribosyl-AMP + Diphosphate (R04035, EC 3.6.1.31). Catalysed by phosphoribosyl-AMP cyclohydrolase / phosphoribosyl-ATP pyrophosphohydrolase: JNUCC6_11080.
Step 3: Phosphoribosyl-AMP <=> 5-(5-Phospho-D-ribosylaminoformimino)-1-(5-phosphoribosyl)-imidazole-4-carboxamide. Phosphoribosyl-AMP + H2O <=> 5-(5-Phospho-D-ribosylaminoformimino)-1-(5-phosphoribosyl)-imidazole-4-carboxamide (R04037, EC 3.5.4.19). Catalysed by phosphoribosyl-AMP cyclohydrolase / phosphoribosyl-ATP pyrophosphohydrolase: JNUCC6_11080.
Step 4: 5-(5-Phospho-D-ribosylaminoformimino)-1-(5-phosphoribosyl)-imidazole-4-carboxamide <=> N-(5'-Phospho-D-1'-ribulosylformimino)-5-amino-1-(5''-phospho-D-ribosyl)-4-imidazolecarboxamide (R04640, EC 5.3.1.16). Catalysed by phosphoribosylformimino-5-aminoimidazole carboxamide ribotide isomerase: hisA (JNUCC6_11090).
Step 5: N-(5'-Phospho-D-1'-ribulosylformimino)-5-amino-1-(5''-phospho-D-ribosyl)-4-imidazolecarboxamide <=> D-erythro-1-(Imidazol-4-yl)glycerol 3-phosphate. N-(5'-Phospho-D-1'-ribulosylformimino)-5-amino-1-(5''-phospho-D-ribosyl)-4-imidazolecarboxamide + L-Glutamine <=> D-erythro-1-(Imidazol-4-yl)glycerol 3-phosphate + 1-(5'-Phosphoribosyl)-5-amino-4-imidazolecarboxamide + L-Glutamate (R04558, EC 4.3.2.10). Catalysed by imidazole glycerol-phosphate synthase subunit HisF: hisF (JNUCC6_11085); imidazole glycerol-phosphate synthase subunit HisH: hisH (JNUCC6_11095).
Step 6: D-erythro-1-(Imidazol-4-yl)glycerol 3-phosphate <=> 3-(Imidazol-4-yl)-2-oxopropyl phosphate. D-erythro-1-(Imidazol-4-yl)glycerol 3-phosphate <=> 3-(Imidazol-4-yl)-2-oxopropyl phosphate + H2O (R03457, EC 4.2.1.19). Catalysed by imidazoleglycerol-phosphate dehydratase: hisB (JNUCC6_11100).
Step 7: 3-(Imidazol-4-yl)-2-oxopropyl phosphate <=> L-Histidinol phosphate. L-Histidinol phosphate + 2-Oxoglutarate <=> 3-(Imidazol-4-yl)-2-oxopropyl phosphate + L-Glutamate (R03243, EC 2.6.1.9). Catalysed by histidinol-phosphate aminotransferase: JNUCC6_21300.
Step 8: L-Histidinol phosphate <=> L-Histidinol. L-Histidinol phosphate + H2O <=> L-Histidinol + Orthophosphate (R03013, EC 3.1.3.15). Catalysed by histidinol-phosphatase (PHP family): hisJ (JNUCC6_06220), hisJ (JNUCC6_09805).
Step 9: L-Histidinol <=> L-Histidinal. L-Histidinol + NAD+ <=> L-Histidinal + NADH + H+ (R03012, EC 1.1.1.23). Catalysed by histidinol dehydrogenase: hisD (JNUCC6_11105).
Step 10: L-Histidinal <=> L-Histidine. L-Histidinal + H2O + NAD+ <=> L-Histidine + NADH + H+ (R01163, EC 1.1.1.23). Catalysed by histidinol dehydrogenase: hisD.

Riboflavin biosynthesis, plants and bacteria, GTP => riboflavin/FMN/FAD (module M00125, complete in this genome):
Step 1: GTP <=> 2,5-Diamino-6-(5-phospho-D-ribosylamino)pyrimidin-4(3H)-one. GTP + 4 H2O <=> Formate + 2,5-Diamino-6-(5-phospho-D-ribosylamino)pyrimidin-4(3H)-one + 2 Orthophosphate (R00425, EC 3.5.4.25). Catalysed by 3,4-dihydroxy 2-butanone 4-phosphate synthase / GTP cyclohydrolase II: JNUCC6_05155.
Step 2: 2,5-Diamino-6-(5-phospho-D-ribosylamino)pyrimidin-4(3H)-one <=> 5-Amino-6-(5'-phosphoribosylamino)uracil. 2,5-Diamino-6-(5-phospho-D-ribosylamino)pyrimidin-4(3H)-one + H2O <=> 5-Amino-6-(5'-phosphoribosylamino)uracil + Ammonia (R03459, EC 3.5.4.26). Catalysed by diaminohydroxyphosphoribosylaminopyrimidine deaminase / 5-amino-6-(5-phosphoribosylamino)uracil reductase: ribD (JNUCC6_05165).
Step 3: 5-Amino-6-(5'-phosphoribosylamino)uracil <=> 5-Amino-6-(5'-phospho-D-ribitylamino)uracil. 5-Amino-6-(5'-phospho-D-ribitylamino)uracil + NADP+ <=> 5-Amino-6-(5'-phosphoribosylamino)uracil + NADPH + H+ (R03458, EC 1.1.1.193). Catalysed by diaminohydroxyphosphoribosylaminopyrimidine deaminase / 5-amino-6-(5-phosphoribosylamino)uracil reductase: ribD.
Step 4: 5-Amino-6-(5'-phospho-D-ribitylamino)uracil <=> 5-Amino-6-(1-D-ribitylamino)uracil. 5-Amino-6-(5'-phospho-D-ribitylamino)uracil + H2O <=> 5-Amino-6-(1-D-ribitylamino)uracil + Orthophosphate (R07280, EC 3.1.3.104). Catalysed by 5-amino-6-(5-phospho-D-ribitylamino)uracil phosphatase: JNUCC6_18535.
Step 5: New starting compound: D-Ribulose 5-phosphate <=> L-3,4-Dihydroxybutan-2-one 4-phosphate. D-Ribulose 5-phosphate <=> L-3,4-Dihydroxybutan-2-one 4-phosphate + Formate (R07281, EC 4.1.99.12). Catalysed by 3,4-dihydroxy 2-butanone 4-phosphate synthase / GTP cyclohydrolase II: JNUCC6_05155.
Step 6: 5-Amino-6-(1-D-ribitylamino)uracil + L-3,4-Dihydroxybutan-2-one 4-phosphate <=> 6,7-Dimethyl-8-(D-ribityl)lumazine. 5-Amino-6-(1-D-ribitylamino)uracil + L-3,4-Dihydroxybutan-2-one 4-phosphate <=> 6,7-Dimethyl-8-(D-ribityl)lumazine + 2 H2O + Orthophosphate (R04457, EC 2.5.1.78). Catalysed by 6,7-dimethyl-8-ribityllumazine synthase: JNUCC6_05150.
Step 7: 6,7-Dimethyl-8-(D-ribityl)lumazine <=> Riboflavin. 2 6,7-Dimethyl-8-(D-ribityl)lumazine <=> Riboflavin + 5-Amino-6-(1-D-ribitylamino)uracil (R00066, EC 2.5.1.9). Catalysed by riboflavin synthase: ribE (JNUCC6_05160).
Step 8: Riboflavin <=> FMN. ATP + Riboflavin <=> ADP + FMN (R00549, EC 2.7.1.26). Catalysed by riboflavin kinase / FMN adenylyltransferase: ribF (JNUCC6_20190).
Step 9: FMN <=> FAD. ATP + FMN <=> Diphosphate + FAD (R00161, EC 2.7.7.2). Catalysed by riboflavin kinase / FMN adenylyltransferase: ribF.

Lysine biosynthesis, DAP aminotransferase pathway, aspartate => lysine (module M00527, complete in this genome):
Step 1: L-Aspartate <=> 4-Phospho-L-aspartate. ATP + L-Aspartate <=> ADP + 4-Phospho-L-aspartate (R00480, EC 2.7.2.4). Catalysed by aspartate kinase: JNUCC6_09395, JNUCC6_19360, JNUCC6_21725.
Step 2: 4-Phospho-L-aspartate <=> L-Aspartate 4-semialdehyde. L-Aspartate 4-semialdehyde + Orthophosphate + NADP+ <=> 4-Phospho-L-aspartate + NADPH + H+ (R02291, EC 1.2.1.11). Catalysed by aspartate-semialdehyde dehydrogenase: JNUCC6_20225.
Step 3: L-Aspartate 4-semialdehyde <=> (2S,4S)-4-Hydroxy-2,3,4,5-tetrahydrodipicolinate. L-Aspartate 4-semialdehyde + Pyruvate <=> (2S,4S)-4-Hydroxy-2,3,4,5-tetrahydrodipicolinate + H2O (R10147, EC 4.3.3.7). Catalysed by 4-hydroxy-tetrahydrodipicolinate synthase: JNUCC6_02380, dapA (JNUCC6_12425), dapA (JNUCC6_20230).
Step 4: (2S,4S)-4-Hydroxy-2,3,4,5-tetrahydrodipicolinate <=> 2,3,4,5-Tetrahydrodipicolinate. 2,3,4,5-Tetrahydrodipicolinate + NAD+ + H2O <=> (2S,4S)-4-Hydroxy-2,3,4,5-tetrahydrodipicolinate + NADH + H+ (R04198, EC 1.17.1.8). Catalysed by 4-hydroxy-tetrahydrodipicolinate reductase: JNUCC6_21370. Alternatively: 2,3,4,5-Tetrahydrodipicolinate + NADP+ + H2O <=> (2S,4S)-4-Hydroxy-2,3,4,5-tetrahydrodipicolinate + NADPH + H+ (R04199, EC 1.17.1.8). Catalysed by 4-hydroxy-tetrahydrodipicolinate reductase: JNUCC6_21370.
Step 5: 2,3,4,5-Tetrahydrodipicolinate <=> LL-2,6-Diaminoheptanedioate. LL-2,6-Diaminoheptanedioate + 2-Oxoglutarate <=> 2,3,4,5-Tetrahydrodipicolinate + L-Glutamate + H2O (R07613, EC 2.6.1.83). Catalysed by LL-diaminopimelate aminotransferase: JNUCC6_02525.
Step 6: LL-2,6-Diaminoheptanedioate <=> meso-2,6-Diaminoheptanedioate (R02735, EC 5.1.1.7). Catalysed by diaminopimelate epimerase: JNUCC6_00420.
Step 7: meso-2,6-Diaminoheptanedioate <=> L-Lysine. meso-2,6-Diaminoheptanedioate <=> L-Lysine + CO2 (R00451, EC 4.1.1.20). Catalysed by diaminopimelate decarboxylase: lysA (JNUCC6_20830).

Shikimate pathway, phosphoenolpyruvate + erythrose-4P => chorismate (module M00022, complete in this genome):
Step 1: Phosphoenolpyruvate + D-Erythrose 4-phosphate <=> 2-Dehydro-3-deoxy-D-arabino-heptonate 7-phosphate. Phosphoenolpyruvate + D-Erythrose 4-phosphate + H2O <=> 2-Dehydro-3-deoxy-D-arabino-heptonate 7-phosphate + Orthophosphate (R01826, EC 2.5.1.54). Catalysed by 3-deoxy-7-phosphoheptulonate synthase / chorismate mutase: JNUCC6_09890.
Step 2: 2-Dehydro-3-deoxy-D-arabino-heptonate 7-phosphate <=> 3-Dehydroquinate. 2-Dehydro-3-deoxy-D-arabino-heptonate 7-phosphate <=> 3-Dehydroquinate + Orthophosphate (R03083, EC 4.2.3.4). Catalysed by 3-dehydroquinate synthase: JNUCC6_21290.
Step 3: 3-Dehydroquinate <=> 3-Dehydroshikimate. 3-Dehydroquinate <=> 3-Dehydroshikimate + H2O (R03084, EC 4.2.1.10). Catalysed by 3-dehydroquinate dehydratase II: aroQ (JNUCC6_07820).
Step 4: 3-Dehydroshikimate <=> Shikimate. Shikimate + NADP+ <=> 3-Dehydroshikimate + NADPH + H+ (R02413, EC 1.1.1.25). Catalysed by shikimate dehydrogenase: aroE (JNUCC6_08495).
Step 5: Shikimate <=> Shikimate 3-phosphate. ATP + Shikimate <=> ADP + Shikimate 3-phosphate (R02412, EC 2.7.1.71). Catalysed by shikimate kinase: JNUCC6_07895.
Step 6: Shikimate 3-phosphate <=> 5-O-(1-Carboxyvinyl)-3-phosphoshikimate. Phosphoenolpyruvate + Shikimate 3-phosphate <=> Orthophosphate + 5-O-(1-Carboxyvinyl)-3-phosphoshikimate (R03460, EC 2.5.1.19). Catalysed by 3-phosphoshikimate 1-carboxyvinyltransferase: aroA (JNUCC6_21310).
Step 7: 5-O-(1-Carboxyvinyl)-3-phosphoshikimate <=> Chorismate. 5-O-(1-Carboxyvinyl)-3-phosphoshikimate <=> Chorismate + Orthophosphate (R01714, EC 4.2.3.5). Catalysed by chorismate synthase: aroC (JNUCC6_21285).

Tryptophan biosynthesis, chorismate => tryptophan (module M00023, complete in this genome):
Step 1: Chorismate <=> Anthranilate. Chorismate + Ammonia <=> Anthranilate + Pyruvate + H2O (R00985, EC 4.1.3.27). Catalysed by anthranilate synthase component I: JNUCC6_02755, trpE (JNUCC6_02955); anthranilate synthase component II: JNUCC6_02960. Alternatively: Chorismate + L-Glutamine <=> Anthranilate + Pyruvate + L-Glutamate (R00986, EC 4.1.3.27). Catalysed by anthranilate synthase component I: JNUCC6_02755, trpE; anthranilate synthase component II: JNUCC6_02960.
Step 2: Anthranilate <=> N-(5-Phospho-D-ribosyl)anthranilate. N-(5-Phospho-D-ribosyl)anthranilate + Diphosphate <=> Anthranilate + 5-Phospho-alpha-D-ribose 1-diphosphate (R01073, EC 2.4.2.18). Catalysed by anthranilate phosphoribosyltransferase: trpD (JNUCC6_02760).
Step 3: N-(5-Phospho-D-ribosyl)anthranilate <=> 1-(2-Carboxyphenylamino)-1-deoxy-D-ribulose 5-phosphate (R03509, EC 5.3.1.24). Catalysed by phosphoribosylanthranilate isomerase: JNUCC6_02770.
Step 4: 1-(2-Carboxyphenylamino)-1-deoxy-D-ribulose 5-phosphate <=> Indoleglycerol phosphate. 1-(2-Carboxyphenylamino)-1-deoxy-D-ribulose 5-phosphate <=> Indoleglycerol phosphate + CO2 + H2O (R03508, EC 4.1.1.48). Catalysed by indole-3-glycerol phosphate synthase: trpC (JNUCC6_02765).
Step 5: Indoleglycerol phosphate <=> L-Tryptophan. L-Serine + Indoleglycerol phosphate <=> L-Tryptophan + D-Glyceraldehyde 3-phosphate + H2O (R02722, EC 4.2.1.20). Catalysed by tryptophan synthase alpha chain: JNUCC6_02780; tryptophan synthase beta chain: trpB (JNUCC6_02775).

Glyoxylate cycle (module M00012, complete in this genome):
Step 1: Acetyl-CoA + Oxaloacetate <=> Citrate. Citrate + CoA <=> Acetyl-CoA + H2O + Oxaloacetate (R00351, EC 2.3.3.1, 2.3.3.5). Catalysed by citrate synthase: citZ (JNUCC6_09675).
Step 2: Citrate <=> cis-Aconitate. Citrate <=> cis-Aconitate + H2O (R01325, EC 4.2.1.3). Catalysed by aconitate hydratase: acnA (JNUCC6_03675).
Step 3: cis-Aconitate <=> Isocitrate. Isocitrate <=> cis-Aconitate + H2O (R01900, EC 4.2.1.3). Catalysed by aconitate hydratase: acnA.
Step 4: Isocitrate <=> Glyoxylate. Isocitrate <=> Succinate + Glyoxylate (R00479, EC 4.1.3.1). Catalysed by isocitrate/methylisocitrate lyase: aceA (JNUCC6_19120).
Step 5: Acetyl-CoA + Glyoxylate <=> (S)-Malate. (S)-Malate + CoA <=> Acetyl-CoA + H2O + Glyoxylate (R00472, EC 2.3.3.9). Catalysed by malate synthase: aceB (JNUCC6_19125).
Step 6: (S)-Malate <=> Oxaloacetate. (S)-Malate + NAD+ <=> Oxaloacetate + NADH + H+ (R00342, EC 1.1.1.37). Catalysed by malate dehydrogenase: mdh (JNUCC6_09665).

Threonine biosynthesis, aspartate => homoserine => threonine (module M00018, complete in this genome):
Step 1: L-Aspartate <=> 4-Phospho-L-aspartate. Reaction R00480 (JNUCC6_09395, JNUCC6_19360, JNUCC6_21725), as in step 1 of module M00527.
Step 2: 4-Phospho-L-aspartate <=> L-Aspartate 4-semialdehyde. Reaction R02291 (JNUCC6_20225), as in step 2 of module M00527.
Step 3: L-Aspartate 4-semialdehyde <=> L-Homoserine. L-Homoserine + NAD+ <=> L-Aspartate 4-semialdehyde + NADH + H+ (R01773, EC 1.1.1.3). Catalysed by homoserine dehydrogenase: JNUCC6_16755. Alternatively: L-Homoserine + NADP+ <=> L-Aspartate 4-semialdehyde + NADPH + H+ (R01775, EC 1.1.1.3). Catalysed by homoserine dehydrogenase: JNUCC6_16755.
Step 4: L-Homoserine <=> O-Phospho-L-homoserine. ATP + L-Homoserine <=> ADP + O-Phospho-L-homoserine (R01771, EC 2.7.1.39). Catalysed by homoserine kinase: JNUCC6_13110.
Step 5: O-Phospho-L-homoserine <=> L-Threonine. O-Phospho-L-homoserine + H2O <=> L-Threonine + Orthophosphate (R01466, EC 4.2.3.1). Catalysed by threonine synthase: JNUCC6_13105.

Pantothenate biosynthesis, valine/L-aspartate => pantothenate (module M00119, complete in this genome):
Step 1: L-Valine <=> 3-Methyl-2-oxobutanoic acid. Reaction R01214 (ilvE), as in step 5 of module M00019.
Step 2: 3-Methyl-2-oxobutanoic acid <=> 2-Dehydropantoate. 5,10-Methylenetetrahydrofolate + 3-Methyl-2-oxobutanoic acid + H2O <=> Tetrahydrofolate + 2-Dehydropantoate (R01226, EC 2.1.2.11). Catalysed by 3-methyl-2-oxobutanoate hydroxymethyltransferase: panB (JNUCC6_21400).
Step 3: 2-Dehydropantoate <=> (R)-Pantoate. (R)-Pantoate + NADP+ <=> 2-Dehydropantoate + NADPH + H+ (R02472, EC 1.1.1.169). Catalysed by 2-dehydropantoate 2-reductase: JNUCC6_19470.
Step 4: New starting compound: L-Aspartate <=> beta-Alanine. L-Aspartate <=> beta-Alanine + CO2 (R00489, EC 4.1.1.11). Catalysed by aspartate 1-decarboxylase: panD (JNUCC6_21410).
Step 5: (R)-Pantoate + beta-Alanine <=> Pantothenate. ATP + (R)-Pantoate + beta-Alanine <=> AMP + Diphosphate + Pantothenate (R02473, EC 6.3.2.1). Catalysed by pantoate--beta-alanine ligase: JNUCC6_21405.

Leucine biosynthesis, 2-oxoisovalerate => 2-oxoisocaproate (module M00432, complete in this genome):
Step 1: 3-Methyl-2-oxobutanoic acid + Acetyl-CoA <=> alpha-Isopropylmalate. alpha-Isopropylmalate + CoA <=> Acetyl-CoA + 3-Methyl-2-oxobutanoic acid + H2O (R01213, EC 2.3.3.13). Catalysed by 2-isopropylmalate synthase: JNUCC6_03740, JNUCC6_18805.
Step 2: alpha-Isopropylmalate <=> (2R,3S)-3-Isopropylmalate. alpha-Isopropylmalate <=> 2-Isopropylmaleate + H2O (R03968, EC 4.2.1.33). Catalysed by 3-isopropylmalate/(R)-2-methylmalate dehydratase large subunit: leuC (JNUCC6_03730); 3-isopropylmalate/(R)-2-methylmalate dehydratase small subunit: leuD (JNUCC6_03725). Then: (2R,3S)-3-Isopropylmalate <=> 2-Isopropylmaleate + H2O (R04001, EC 4.2.1.33). Catalysed by 3-isopropylmalate/(R)-2-methylmalate dehydratase large subunit: leuC; 3-isopropylmalate/(R)-2-methylmalate dehydratase small subunit: leuD.
Step 3: (2R,3S)-3-Isopropylmalate => 4-Methyl-2-oxopentanoate. (2R,3S)-3-Isopropylmalate + NAD+ <=> (2S)-2-Isopropyl-3-oxosuccinate + NADH + H+ (R04426, EC 1.1.1.85). Catalysed by 3-isopropylmalate dehydrogenase: leuB (JNUCC6_03735). Then: 4-Methyl-2-oxopentanoate + CO2 <=> (2S)-2-Isopropyl-3-oxosuccinate (R01652). Non-enzymatic.

Cysteine biosynthesis, serine => cysteine (module M00021, complete in this genome):
Step 1: L-Serine <=> O-Acetyl-L-serine. L-Serine + Acetyl-CoA <=> O-Acetyl-L-serine + CoA (R00586, EC 2.3.1.30). Catalysed by serine O-acetyltransferase: cysE (JNUCC6_15290).
Step 2: O-Acetyl-L-serine + Hydrogen sulfide <=> L-Cysteine. O-Acetyl-L-serine + Hydrogen sulfide <=> L-Cysteine + Acetate (R00897, EC 2.5.1.47). Catalysed by cysteine synthase: cysK (JNUCC6_14170).

Heme biosynthesis, plants and bacteria, glutamate => heme (module M00121, partly present):
Step 1: L-Glutamate <=> L-Glutamyl-tRNA(Glu). Reaction R05578. No gene is listed for this step.
Step 2: L-Glutamyl-tRNA(Glu) <=> (S)-4-Amino-5-oxopentanoate. L-Glutamyl-tRNA(Glu) + NADPH + H+ <=> (S)-4-Amino-5-oxopentanoate + tRNA(Glu) + NADP+ (R04109, EC 1.2.1.70). Catalysed by glutamyl-tRNA reductase: JNUCC6_09010.
Step 3: (S)-4-Amino-5-oxopentanoate <=> 5-Aminolevulinate. 5-Aminolevulinate <=> (S)-4-Amino-5-oxopentanoate (R02272, EC 5.4.3.8). Catalysed by glutamate-1-semialdehyde 2,1-aminomutase: hemL (JNUCC6_08985).
Step 4: 5-Aminolevulinate <=> Porphobilinogen. 2 5-Aminolevulinate <=> Porphobilinogen + 2 H2O (R00036, EC 4.2.1.24). Catalysed by porphobilinogen synthase: hemB (JNUCC6_08990).
Step 5: Porphobilinogen <=> Hydroxymethylbilane. 4 Porphobilinogen + H2O <=> Hydroxymethylbilane + 4 Ammonia (R00084, EC 2.5.1.61). Catalysed by hydroxymethylbilane synthase: hemC (JNUCC6_09000).
Step 6: Hydroxymethylbilane <=> Uroporphyrinogen III. Hydroxymethylbilane <=> Uroporphyrinogen III + H2O (R03165, EC 4.2.1.75). Catalysed by uroporphyrinogen-III synthase: JNUCC6_08995.
Step 7: Uroporphyrinogen III <=> Coproporphyrinogen III. Uroporphyrinogen III <=> Coproporphyrinogen III + 4 CO2 (R03197, EC 4.1.1.37). Catalysed by uroporphyrinogen decarboxylase: hemE (JNUCC6_11250).
Step 8: Coproporphyrinogen III <=> Protoporphyrinogen IX. Coproporphyrinogen III + 2 S-Adenosyl-L-methionine <=> Protoporphyrinogen IX + 2 CO2 + 2 L-Methionine + 2 5'-Deoxyadenosine (R06895, EC 1.3.98.3). Catalysed by oxygen-independent coproporphyrinogen III oxidase: JNUCC6_08415, JNUCC6_11380.
Step 9: Protoporphyrinogen IX <=> Protoporphyrin. Protoporphyrinogen IX + 3 Oxygen <=> Protoporphyrin + 3 Hydrogen peroxide (R03222, EC 1.3.3.4). Catalysed by protoporphyrinogen/coproporphyrinogen III oxidase: hemY (JNUCC6_11240), JNUCC6_12375.
Step 10: Protoporphyrin <=> Heme. Protoporphyrin + Fe2+ <=> Heme + 2 H+ (R00310, EC 4.98.1.1). Catalysed by protoporphyrin/coproporphyrin ferrochelatase: hemH (JNUCC6_11245).

Menaquinone biosynthesis, chorismate (+ polyprenyl-PP) => menaquinol (module M00116, partly present):
Step 1: Chorismate <=> Isochorismate (R01717, EC 5.4.4.2). Catalysed by isochorismate synthase: dhbC (JNUCC6_01505); menaquinone-specific isochorismate synthase: JNUCC6_10275.
Step 2: Isochorismate <=> 2-Succinyl-5-enolpyruvyl-6-hydroxy-3-cyclohexene-1-carboxylate. Isochorismate + 2-Oxoglutarate <=> 2-Succinyl-5-enolpyruvyl-6-hydroxy-3-cyclohexene-1-carboxylate + CO2 (R08165, EC 2.2.1.9). Catalysed by 2-succinyl-5-enolpyruvyl-6-hydroxy-3-cyclohexene-1-carboxylate synthase: menD (JNUCC6_10270).
Step 3: 2-Succinyl-5-enolpyruvyl-6-hydroxy-3-cyclohexene-1-carboxylate <=> (1R,6R)-6-Hydroxy-2-succinylcyclohexa-2,4-diene-1-carboxylate. 2-Succinyl-5-enolpyruvyl-6-hydroxy-3-cyclohexene-1-carboxylate <=> (1R,6R)-6-Hydroxy-2-succinylcyclohexa-2,4-diene-1-carboxylate + Pyruvate (R08166, EC 4.2.99.20). Catalysed by 2-succinyl-6-hydroxy-2,4-cyclohexadiene-1-carboxylate synthase: menH (JNUCC6_10265).
Step 4: (1R,6R)-6-Hydroxy-2-succinylcyclohexa-2,4-diene-1-carboxylate <=> 2-Succinylbenzoate. 2-Succinylbenzoate + H2O <=> (1R,6R)-6-Hydroxy-2-succinylcyclohexa-2,4-diene-1-carboxylate (R04031, EC 4.2.1.113). Catalysed by o-succinylbenzoate synthase: menC (JNUCC6_13045), menC (JNUCC6_22140).
Step 5: 2-Succinylbenzoate <=> 2-Succinylbenzoyl-CoA. ATP + 2-Succinylbenzoate + CoA <=> AMP + Diphosphate + 2-Succinylbenzoyl-CoA (R04030, EC 6.2.1.26). Catalysed by o-succinylbenzoate---CoA ligase: JNUCC6_10255.
Step 6: 2-Succinylbenzoyl-CoA <=> 1,4-Dihydroxy-2-naphthoyl-CoA. 2-Succinylbenzoyl-CoA <=> 1,4-Dihydroxy-2-naphthoyl-CoA + H2O (R07263, EC 4.1.3.36). Catalysed by naphthoate synthase: menB (JNUCC6_10260).
Step 7: 1,4-Dihydroxy-2-naphthoyl-CoA <=> 1,4-Dihydroxy-2-naphthoate. Reaction R07262. No gene is listed for this step.
Step 8: 1,4-Dihydroxy-2-naphthoate + all-trans-Polyprenyl diphosphate <=> Demethylmenaquinol. all-trans-Polyprenyl diphosphate + 1,4-Dihydroxy-2-naphthoate <=> Demethylmenaquinol + Diphosphate + CO2 (R10757, EC 2.5.1.74). Catalysed by 1,4-dihydroxy-2-naphthoate polyprenyltransferase: JNUCC6_13520.
Step 9: Demethylmenaquinol <=> Menaquinol. Demethylmenaquinol + S-Adenosyl-L-methionine <=> Menaquinol + S-Adenosyl-L-homocysteine (R09736, EC 2.1.1.163). Catalysed by demethylmenaquinone methyltransferase / 2-methoxy-6-polyprenyl-1,4-benzoquinol methylase: JNUCC6_21265.

C5 isoprenoid biosynthesis, non-mevalonate pathway (module M00096, partly present):
Step 1: D-Glyceraldehyde 3-phosphate + Pyruvate <=> 1-Deoxy-D-xylulose 5-phosphate. Pyruvate + D-Glyceraldehyde 3-phosphate <=> 1-Deoxy-D-xylulose 5-phosphate + CO2 (R05636, EC 2.2.1.7). Catalysed by 1-deoxy-D-xylulose-5-phosphate synthase: JNUCC6_07375.
Step 2: 1-Deoxy-D-xylulose 5-phosphate <=> 2-C-Methyl-D-erythritol 4-phosphate. 2-C-Methyl-D-erythritol 4-phosphate + NADP+ <=> 1-Deoxy-D-xylulose 5-phosphate + NADPH + H+ (R05688, EC 1.1.1.267). Catalysed by 1-deoxy-D-xylulose-5-phosphate reductoisomerase: JNUCC6_20130.
Step 3: 2-C-Methyl-D-erythritol 4-phosphate <=> 4-(Cytidine 5'-diphospho)-2-C-methyl-D-erythritol. 2-C-Methyl-D-erythritol 4-phosphate + CTP <=> 4-(Cytidine 5'-diphospho)-2-C-methyl-D-erythritol + Diphosphate (R05633, EC 2.7.7.60). Catalysed by 2-C-methyl-D-erythritol 4-phosphate cytidylyltransferase: ispD (JNUCC6_15275).
Step 4: 4-(Cytidine 5'-diphospho)-2-C-methyl-D-erythritol <=> 2-Phospho-4-(cytidine 5'-diphospho)-2-C-methyl-D-erythritol. 4-(Cytidine 5'-diphospho)-2-C-methyl-D-erythritol + ATP <=> 2-Phospho-4-(cytidine 5'-diphospho)-2-C-methyl-D-erythritol + ADP (R05634, EC 2.7.1.148). Catalysed by 4-diphosphocytidyl-2-C-methyl-D-erythritol kinase: JNUCC6_14330.
Step 5: 2-Phospho-4-(cytidine 5'-diphospho)-2-C-methyl-D-erythritol <=> 2-C-Methyl-D-erythritol 2,4-cyclodiphosphate. 2-Phospho-4-(cytidine 5'-diphospho)-2-C-methyl-D-erythritol <=> 2-C-Methyl-D-erythritol 2,4-cyclodiphosphate + CMP (R05637, EC 4.6.1.12). Catalysed by 2-C-methyl-D-erythritol 2,4-cyclodiphosphate synthase: JNUCC6_15280.
